bin_101 (msysbio/microbetag): genome-scale metabolic model of an organism or community that the file does not name
File bin_101.xml in the GitHub repository msysbio/microbetag.

The model has 1472 reactions, 1051 metabolites and 446 genes. Metabolites by compartment: cytosol 708, extracellular space 185, periplasm 158.
The model file names no subsystems; reactions are grouped by the subsystem or pathway that their identifiers have in BiGG, VMH, KEGG or MetaCyc, so a group may be only a fragment of its pathway.

Subsystems (reactions, genes):
- Reactions with no subsystem: 190, 6
- Transport: 124, 71
- Transport, Inner Membrane: 110, 51
- Nucleotide Salvage Pathway: 84, 34
- Glycerophospholipid metabolism: 80, 8
- Cofactor and Prosthetic Group Biosynthesis: 68, 44
- Alternate Carbon Metabolism: 56, 40
- Transport, Outer Membrane Porin: 49, 3
- Cell Envelope Biosynthesis: 43, 18
- Amino Acid Metabolism: 31, 3
- Transport, extracellular: 27, 7
- Inorganic Ion Transport and Metabolism: 26, 16
- Purine and Pyrimidine Biosynthesis: 22, 16
- Membrane Lipid Metabolism: 19, 10
- Valine, leucine, and isoleucine metabolism: 17, 12
- Murein Recycling: 17, 6
- Histidine metabolism: 16, 15
- Fatty Acid Metabolism: 15, 2
- Arginine and proline metabolism: 15, 11
- Nucleotide Metabolism: 15, 7
- Glycolysis / Gluconeogenesis: 15, 17
- Methionine Metabolism: 14, 9
- Tyrosine, Tryptophan, and Phenylalanine Metabolism: 14, 15
- Folate Metabolism: 13, 12
- Oxidative Phosphorylation: 13, 8
- Amino acids and related molecules: 12, 10
- ATP-driven transport: 11, 10
- Threonine and Lysine Metabolism: 11, 8
- Cofactor and Prosthetic Group Metabolism: 11, 6
- Pentose phosphate pathway: 11, 11
- Citric Acid Cycle: 10, 10
- Pyruvate metabolism: 10, 10
- Fructose and mannose metabolism: 9, 3
- Alternate Carbon and Nitrogen source, Amines and Polyamines Metabolism: 9, 3
- Murein Biosynthesis: 9, 4
- Transport, Outer Membrane: 8, 0
- Exchange and demand reactions: 8, 0
- Cysteine Metabolism: 8, 8
- Nitrogen metabolism: 8, 7
- Secondary transporters: 7, 2
- Glycine and Serine Metabolism: 7, 6
- Valine, leucine and isoleucine degradation: 7, 4
- Iron uptake and metabolism: 7, 2
- Glutamate metabolism: 7, 6
- PHAs Metabolism: 6, 0
- Nucleotides and nucleic acids: 6, 3
- Purine metabolism: 6, 3
- Pyrimidine metabolism: 6, 6
- Metabolite Repair: 6, 1
- Central Metabolism: 5, 4
- D-Arginine and D-ornithine metabolism: 5, 1
- Butanoate metabolism: 5, 1
- Nucleotides: 5, 4
- Sulfur metabolism: 5, 0
- Pyrimidine catabolism: 5, 4
- 4 hydroxyphenylacetate catabolism: 5, 1
- Alanine and Aspartate Metabolism: 4, 6
- Phenylalanine, tyrosine and tryptophan biosynthesis: 4, 2
- Aromatic Compound degradation: 4, 1
- Galactose metabolism: 4, 2
- Folate biosynthesis: 4, 2
- Glyoxylate and dicarboxylate metabolism: 4, 6
- Fatty acid synthesis: 4, 4
- Energy Production and Conversion: 4, 3
- Anaplerotic Reactions: 4, 3
- Transport, ABC system: 3, 11
- Lipids: 3, 3
- Glycine, serine and threonine metabolism: 3, 3
- Oxidoreduction of electron transfer metabolites: 3, 3
- PEP-dependent transporter: 3, 0
- Terpenoid backbone biosynthesis: 3, 2
- NAD Metabolism: 3, 2
- TCA cycle: 3, 4
- 1 2 Propanediol Catabolism: 2, 1
- Pantothenate and CoA biosynthesis: 2, 1
- Alanine, aspartate and glutamate metabolism: 2, 2
- Carbohydrate Metabolism: 2, 1
- Transport of unknown mechanism: 2, 0
- Stickland Reaction: 2, 2
- Methylglyoxal Metabolism: 2, 1
- Ubiquinone and other terpenoid-quinone biosynthesis: 2, 0
- Transport, solvent extrusion: 2, 1
- Riboflavin metabolism: 2, 2
- Polyprenyl Metabolism: 2, 1
- Energy Metabolism: 2, 3
- One carbon pool by folate: 2, 2
- Lipid Metabolism: 2, 2
- Tyrosine metabolism: 2, 1
- Amino acid metabolism: Valine, Leucine and Isoleucine biosynthesis: 2, 1
- Channel-type facilitator: 2, 2
- Mannan Metabolism: 2, 0
- Propanoate metabolism: 2, 1
- Mannitol Metabolism: 2, 0
- Biomass and maintenance functions: 2, 1
- Gluconeogenesis: 2, 0
- Cell Wall/Membrane/Envelope Metabolism: 2, 2
- Aromatic Compounds Degradation, B Ketoadipate pathway: 1, 0
- Benzoate degradation: 1, 1
- Cofactor and Prosthetic Group Biosynthesis, Thiamine Metabolism: 1, 0
- PHB byosynthesis: 1, 0
- Alternate Carbon, Butanediol Metabolism: 1, 1
- IMP Biosynthesis: 1, 1
- Other Amino Acid Metabolism: 1, 1
- Alternate Carbon and Nitrogen source, Nucleotide Metabolism: 1, 1
- Other function: 1, 1
- Lysine biosynthesis: 1, 0
- Alternate Carbon and Nitrogen source, D Amino acids Metabolism: 1, 0
- Formaldehyde Metabolism: 1, 0
- Cholesterol metabolism: 1, 1
- Lysine degradation: 1, 0
- Lysine metabolism: 1, 1
- Glyoxylate Metabolism: 1, 1
- Calvin cycle/Pentose phosphate pathway: 1, 0
- Glutathione metabolism: 1, 1
- Hydrogen production: 1, 3
- Nitrite metabolism: 1, 1
- Fatty Acid Degradation: 1, 1
- Teichoic acid biosynthesis: 1, 0
- Citrate cycle (TCA cycle): 1, 1
- Fatty acid elongation: 1, 3
- Inositol Metabolism: 1, 1
- Nicotinate and nicotinamide metabolism: 1, 1
- Aromatic Acid Breakdown: 1, 1
- Glycolysis: 1, 1
- CoA Biosynthesis: 1, 1
- Purine metabolism (De novo): 1, 1
- Translation: 1, 0
- Raffinose Metabolism: 1, 1
- Alternate Carbon source: 1, 1
- Redox Metabolism: 1, 0
- Sulfur Cysteine and methionine metabolism: 1, 0
- Tryptophan metabolism: 1, 2
- Aminosugar metabolism: 1, 1
- Amino sugar and nucleotide sugar metabolism: 1, 1

Biomass reaction Biomass reaction: 0.000223 10-Formyltetrahydrofolate + 0.513689 L-Alanine + 0.000223 S-Adenosyl-L-methionine + 0.295792 L-Arginine + 0.241055 L-Asparagine + 0.241055 L-Aspartate + 54.1248 ATP + 0.005205 Calcium + 0.005205 Chloride + 0.000576 Coenzyme A + 0.0001 Co2+ + 0.133508 CTP + 0.000709 Copper + 0.09158 L-Cysteine + 0.026166 DATP + 0.027017 DCTP + 0.027017 DGTP + 0.026166 DTTP + 0.000223 Flavin adenine dinucleotide oxidized + 0.006715 Fe2+ + 0.007808 Iron (Fe3+) + 0.26316 L-Glutamine + 0.26316 L-Glutamate + 0.612638 Glycine + 0.215096 GTP + 48.6015 H2O + 0.094738 L-Histidine + 0.290529 L-Isoleucine + 0.195193 Potassium + 0.450531 L-Leucine + 0.343161 L-Lysine + 0.153686 L-Methionine + 0.008675 Magnesium + 0.000223 5,10-Methylenetetrahydrofolate + 0.000691 Manganese + 0.0001 Menaquinol 8 + 0.001831 Nicotinamide adenine dinucleotide + 0.000447 Nicotinamide adenine dinucleotide phosphate + 0.185265 L-Phenylalanine + 0.221055 L-Proline + 0.000223 Pyridoxal 5'-phosphate + 0.000223 Riboflavin C17H20N4O6 + 0.215792 L-Serine + 0.004338 Sulfate + 0.000223 5,6,7,8-Tetrahydrofolate + 0.000223 Thiamine diphosphate + 0.253687 L-Threonine + 0.056843 L-Tryptophan + 0.137896 L-Tyrosine + 0.1 Undecaprenyl-diphospho-N-acetylmuramoyl-(N-acetylglucosamine)-L-ala-D-glu-meso-2,6-diaminopimeloyl-D-ala-D-ala + 0.144104 UTP + 0.423162 L-Valine + 0.000341 Zinc => 53.95 ADP + 53.95 H+ + 53.9457 Phosphate + 0.773903 Diphosphate